Biotin metabolism in Staphylococcus aureus M1277
Subsystem of AGORA2 Staphylococcus aureus M1277, a genome-scale metabolic model of Staphylococcus aureus M1277, version 2.01. It holds 4 reactions and 5 genes.

1. 8-amino-7-oxononanoate synthase, EC 2.3.1.47
   L-alanine + H+ + Pimeloyl-CoA <=> 8-Amino-7-oxononanoate + CO2 + CoA  (cytosol)

2. adenosylmethionine-8-amino-7-oxononanoate transaminase, EC 2.6.1.62
   8-Amino-7-oxononanoate + S-Adenosyl-L-methionine <=> S-Adenosyl-4-methylthio-2-oxobutanoate + 7,8-Diaminononanoate  (cytosol)
   Genes: 1158483.3.1890.peg

3. biotin-carboxyl-carrier-protein:carbon-dioxide ligase (ADP-forming)
   Holocarboxylase (biotin covalent bound to Lys residue of apoC) + ATP + Bicarbonate => ADP + Carboxybiotin-carboxyl-carrier protein + H+ + phosphate  (cytosol)
   Genes: unknown gene and U7K_RS08930 and U7K_RS08585 and U7K_RS08935

4. Biotin synthase, EC 2.8.1.6
   S-Adenosyl-L-methionine + Dethiobiotin + Sulfur => Biotin + 5-Deoxyadenosine + H+ + L-methionine  (cytosol)
   Genes: 1158483.3.1889.peg